# Cardiolipin Biosynthesis CL(13:0/16:0/18:2(9Z,11Z)/19:0) (SMP0269429)

Organism: Mus musculus
Category: Metabolite Pathway / Metabolic

## Description
Cardiolipin (CL) is an important component of the inner mitochondrial membrane where it constitutes about 20% of the total lipid composition. It is essential for the optimal function of numerous enzymes that are involved in mitochondrial energy metabolism (Wikipedia). Cardiolipin biosynthesis occurs mainly in the mitochondria, but there also exists an alternative synthesis route for CDP-diacylglycerol that takes place in the endoplasmic reticulum. This second route may supplement this pathway. All membrane-localized enzymes are coloured dark green in the image. First, dihydroxyacetone phosphate (or glycerone phosphate) from glycolysis is used by the cytosolic enzyme glycerol-3-phosphate dehydrogenase [NAD(+)] to synthesize sn-glycerol 3-phosphate. Second, the mitochondrial outer membrane enzyme glycerol-3-phosphate acyltransferase esterifies an acyl-group to the sn-1 position of sn-glycerol 3-phosphate to form 1-acyl-sn-glycerol 3-phosphate (lysophosphatidic acid or LPA). Third, the enzyme 1-acyl-sn-glycerol-3-phosphate acyltransferase converts LPA into phosphatidic acid (PA or 1,2-diacyl-sn-glycerol 3-phosphate) by esterifying an acyl-group to the sn-2 position of the glycerol backbone. PA is then transferred to the inner mitochondrial membrane to continue cardiolipin synthesis. Fourth, magnesium-dependent phosphatidate cytidylyltransferase catalyzes the conversion of PA into CDP-diacylglycerol. Fifth, CDP-diacylglycerol--glycerol-3-phosphate 3-phosphatidyltransferase synthesizes phosphatidylglycerophosphate (PGP). Sixth, phosphatidylglycerophosphatase and protein-tyrosine phosphatase dephosphorylates PGP to form phosphatidylglycerol (PG). Last, cardiolipin synthase catalyzes the synthesis of cardiolipin by transferring a phosphatidyl group from a second CDP-diacylglycerol to PG. It requires a divalent metal cation cofactor.

## References
PMID 3027100, PMID 3755721, PMID 3015943, PMID 1721057, PMID 16682971, PMID 16141072